L-lysine degradation X in an organism or community that the file does not name
Subsystem of Mada106 (Talon-Jost/SynCom), a genome-scale metabolic model of an organism or community that the file does not name. It holds 9 reactions and 13 genes.

reaction | equation | compartment | EC | gene rule | PMID
rxn00322_c0: L-lysine carboxy-lyase (cadaverine-forming) | H+ + L-Lysine => CO2 + Cadaverine | cytosol | 4.1.1.18 | gnl_DSMZ_unitig_0_quiver_consensus_116189_114885 | -
rxn00653_c0: 3-aminopropanal:NAD+ oxidoreductase | 2 H+ + NADH + beta-Alanine <=> H2O + NAD + 3-Aminopropanal | cytosol | 1.2.1.19, 1.5.1.35 | gnl_DSMZ_unitig_0_quiver_consensus_1021417_1022817 or gnl_DSMZ_unitig_0_quiver_consensus_1032980_1034398 or gnl_DSMZ_unitig_0_quiver_consensus_1567961_1566486 or gnl_DSMZ_unitig_0_quiver_consensus_2459042_2457567 or gnl_DSMZ_unitig_0_quiver_consensus_2879809_2881311 or gnl_DSMZ_unitig_0_quiver_consensus_3071914_3070475 | -
rxn00856_c0: putrescine:2-oxoglutarate aminotransferase | 2-Oxoglutarate + Putrescine => L-Glutamate + 4-Aminobutanal | cytosol | 2.6.1.82 | gnl_DSMZ_unitig_0_quiver_consensus_1842114_1840978 | -
rxn01631_c0: 5-Aminopentanoate:2-oxoglutarate aminotransferase | 2-Oxoglutarate + 5-Aminopentanoate <=> L-Glutamate + 5-Oxopentanoate | cytosol | 2.6.1.48 | gnl_DSMZ_unitig_0_quiver_consensus_3014707_3013403 or gnl_DSMZ_unitig_0_quiver_consensus_3072071_3073279 | -
rxn01729_c0: glutarate-semialdehyde:NAD+ oxidoreductase | H2O + NAD + 5-Oxopentanoate <=> 2 H+ + NADH + Glutarate | cytosol | 1.2.1.20 | gnl_DSMZ_unitig_0_quiver_consensus_1021417_1022817 or gnl_DSMZ_unitig_0_quiver_consensus_1032989_1034404 or gnl_DSMZ_unitig_0_quiver_consensus_1567961_1566486 or gnl_DSMZ_unitig_0_quiver_consensus_2459018_2457528 or gnl_DSMZ_unitig_0_quiver_consensus_2879809_2881311 or gnl_DSMZ_unitig_0_quiver_consensus_3071914_3070475 | -
rxn01851_c0: 4-aminobutanal:NAD+ 1-oxidoreductase | H2O + NAD + 4-Aminobutanal => 2 H+ + NADH + GABA | cytosol | 1.2.1.19, 1.5.1.35 | gnl_DSMZ_unitig_0_quiver_consensus_1021417_1022817 or gnl_DSMZ_unitig_0_quiver_consensus_1032980_1034398 or gnl_DSMZ_unitig_0_quiver_consensus_1567961_1566486 or gnl_DSMZ_unitig_0_quiver_consensus_2879809_2881311 or gnl_DSMZ_unitig_0_quiver_consensus_3071914_3070475 | -
rxn05118_c0: rxn05118 | 4-Aminobutanal <=> H2O + 1-Pyrroline | cytosol | 2.6.1.82 | gnl_DSMZ_unitig_0_quiver_consensus_1842114_1840978 | -
rxn13788_c0: 1-pyrroline dehydrogenase | 2 H2O + NAD + 1-Pyrroline => 2 H+ + NADH + GABA | cytosol | 1.2.1.19, 1.5.1.35 | gnl_DSMZ_unitig_0_quiver_consensus_1021417_1022817 or gnl_DSMZ_unitig_0_quiver_consensus_1567961_1566486 or gnl_DSMZ_unitig_0_quiver_consensus_2879809_2881311 or gnl_DSMZ_unitig_0_quiver_consensus_3071914_3070475 | -
rxn01503_c0: succinyl-CoA:3-hydroxy-3-methylglutarate CoA-transferase | Succinyl-CoA + Meglutol <=> Succinate + HMG-CoA | cytosol | 2.8.3.13 | gnl_DSMZ_unitig_0_quiver_consensus_2607780_2606689 | -